Pathway: Microbial metabolism in diverse environments - Klebsiella aerogenes KCTC 2190 (part 2 of 3)
KEGG pathway eae01120
Organism: Klebsiella aerogenes KCTC 2190 (Prokaryotes > Bacteria > Enterobacteria > Klebsiella)
The steps and any description are KEGG's general ones. This genome's genes are matched to them by orthology.

Methylcitrate cycle (module M00982, partly present)
6. Succinate <=> Fumarate. Reaction R02164 (sdhA, sdhB, sdhC, sdhD, EAE_09240, EAE_09235, EAE_09230, EAE_09225), as in step 6 of module M00173.
7. Fumarate <=> (S)-Malate. Reaction R01082 (EAE_17170, EAE_18045, EAE_18205, fumC), as in step 5 of module M00173.
8. (S)-Malate <=> Oxaloacetate. Reaction R00342 (EAE_04590), as in step 2 of module M00168. Alternatively: (S)-Malate + Quinone <=> Oxaloacetate + Hydroquinone (R00361, EC 1.1.5.4). Catalysed by malate dehydrogenase (quinone): EAE_18245, EAE_24170.

Ectoine biosynthesis, aspartate => ectoine (module M00033, partly present)
1. L-Aspartate <=> 4-Phospho-L-aspartate. ATP + L-Aspartate <=> ADP + 4-Phospho-L-aspartate (R00480, EC 2.7.2.4). Catalysed by aspartate kinase: EAE_08340; bifunctional aspartokinase / homoserine dehydrogenase 1: thrA (EAE_10685); bifunctional aspartokinase / homoserine dehydrogenase 2: metL (EAE_07600).
2. 4-Phospho-L-aspartate <=> L-Aspartate 4-semialdehyde. L-Aspartate 4-semialdehyde + Orthophosphate + NADP+ <=> 4-Phospho-L-aspartate + NADPH + H+ (R02291, EC 1.2.1.11). Catalysed by aspartate-semialdehyde dehydrogenase: EAE_05400.
3. L-Aspartate 4-semialdehyde <=> L-2,4-Diaminobutanoate. L-Glutamate + L-Aspartate 4-semialdehyde <=> 2-Oxoglutarate + L-2,4-Diaminobutanoate (R06977, EC 2.6.1.76). Catalysed by diaminobutyrate-2-oxoglutarate transaminase: EAE_19520.
4. L-2,4-Diaminobutanoate <=> N(gamma)-Acetyldiaminobutyrate. Reaction R06978. No gene is listed for this step.
5. N(gamma)-Acetyldiaminobutyrate <=> Ectoine. Reaction R06979. No gene is listed for this step.

Toluene degradation, toluene => benzoate (module M00538, partly present)
1. Toluene <=> Benzyl alcohol. Reaction R02550. No gene is listed for this step.
2. Benzyl alcohol <=> Benzaldehyde. Benzyl alcohol + NAD+ <=> Benzaldehyde + NADH + H+ (R01763, EC 1.1.1.90). Catalysed by aryl-alcohol dehydrogenase: EAE_20245.
3. Benzaldehyde <=> Benzoate. Benzaldehyde + NAD+ + H2O <=> Benzoate + NADH + H+ (R01419, EC 1.2.1.28). Catalysed by benzaldehyde dehydrogenase (NAD): EAE_20110.

Further reactions
Acetyl-CoA <=> Malonyl-CoA. ATP + Acetyl-CoA + HCO3- <=> ADP + Orthophosphate + Malonyl-CoA (R00742, EC 6.4.1.2). Catalysed by acetyl-CoA carboxylase, biotin carboxylase subunit: EAE_04700; acetyl-CoA carboxylase carboxyl transferase subunit alpha: EAE_11720; acetyl-CoA carboxylase carboxyl transferase subunit beta: EAE_24580; acetyl-CoA carboxylase biotin carboxyl carrier protein: EAE_04695.
3-Hydroxypropionyl-CoA <=> Propenoyl-CoA. 3-Hydroxypropionyl-CoA <=> Propenoyl-CoA + H2O (R03045, EC 4.2.1.17). Catalysed by enoyl-CoA hydratase: EAE_20490; 3-hydroxyacyl-CoA dehydrogenase / enoyl-CoA hydratase / 3-hydroxybutyryl-CoA epimerase: fadJ; 3-hydroxyacyl-CoA dehydrogenase / enoyl-CoA hydratase / 3-hydroxybutyryl-CoA epimerase / enoyl-CoA isomerase: fadB.
Propenoyl-CoA <=> Propanoyl-CoA. Propanoyl-CoA + NADP+ <=> Propenoyl-CoA + NADPH + H+ (R00919, EC 1.3.1.-). Catalysed by acrylyl-CoA reductase (NADPH): EAE_04675.
2-Hydroxymuconate <=> gamma-Oxalocrotonate (R03966, EC 5.3.2.6). Catalysed by 4-oxalocrotonate tautomerase: EAE_19980.
Acetaldehyde <=> Acetyl-CoA. Acetaldehyde + CoA + NAD+ <=> Acetyl-CoA + NADH + H+ (R00228, EC 1.2.1.10). Catalysed by acetaldehyde dehydrogenase (acetylating): EAE_10085; acetaldehyde dehydrogenase / alcohol dehydrogenase: EAE_16895.
2-Hydroxy-5-methyl-cis,cis-muconate <=> 2-Oxo-5-methyl-cis-muconate (R05389, EC 5.3.2.6). Catalysed by 4-oxalocrotonate tautomerase: EAE_19980.
Oxaloacetate + Acetyl-CoA <=> Citrate. Citrate + CoA <=> Acetyl-CoA + H2O + Oxaloacetate (R00351, EC 2.3.3.1). Catalysed by citrate synthase: gltA (EAE_14145).
Isocitrate <=> Oxalosuccinate. Isocitrate + NADP+ <=> Oxalosuccinate + NADPH + H+ (R01899, EC 1.1.1.42). Catalysed by isocitrate dehydrogenase: EAE_16590.
Oxalosuccinate <=> 2-Oxoglutarate. Oxalosuccinate <=> 2-Oxoglutarate + CO2 (R00268, EC 1.1.1.42). Catalysed by isocitrate dehydrogenase: EAE_16590.
2-Oxoglutarate <=> L-Glutamate. L-Glutamate + NADP+ + H2O <=> 2-Oxoglutarate + Ammonia + NADPH + H+ (R00248, EC 1.4.1.13, 1.4.1.3, 1.4.1.4). Catalysed by glutamate dehydrogenase (NAD(P)+): EAE_20410; glutamate dehydrogenase (NADP+): EAE_21655; glutamate synthase (NADPH) large chain: gltB (EAE_04490); glutamate synthase (NADPH) small chain: gltD (EAE_04495).
L-Lysine <=> D-Lysine (R00460, EC 5.1.1.10). Catalysed by amino-acid racemase: EAE_02210.
Delta1-Piperideine-2-carboxylate <=> L-Pipecolate. L-Pipecolate + NADP+ <=> Delta1-Piperideine-2-carboxylate + NADPH + H+ (R02203, EC 1.5.1.21). Catalysed by delta1-piperideine-2-carboxylate reductase: EAE_10410.
2-Oxoadipate <=> (R)-2-Hydroxyglutarate. 2-Oxoadipate + Oxygen <=> (R)-2-Hydroxyglutarate + CO2 (R13011, EC 1.13.11.93). Catalysed by 2-oxoadipate dioxygenase/decarboxylase: EAE_20280.
(R)-2-Hydroxyglutarate <=> 2-Oxoglutarate (R13036, EC 1.1.-.-). Catalysed by (R)-2-hydroxyglutarate dehydrogenase: EAE_17090.
Glycine <=> L-Serine. 5,10-Methylenetetrahydrofolate + Glycine + H2O <=> Tetrahydrofolate + L-Serine (R00945, EC 2.1.2.1). Catalysed by glycine hydroxymethyltransferase: glyA (EAE_00830).
Hydroxypyruvate <=> D-Glycerate. D-Glycerate + NAD+ <=> Hydroxypyruvate + NADH + H+ (R01388, EC 1.1.1.81). Catalysed by glyoxylate/hydroxypyruvate/2-ketogluconate reductase: EAE_06060; glyoxylate/hydroxypyruvate reductase: ghrA (EAE_16195).
D-Glycerate <=> 2-Phospho-D-glycerate. D-Glycerate + ATP <=> 2-Phospho-D-glycerate + ADP (R08572, EC 2.7.1.165). Catalysed by glycerate 2-kinase: EAE_01980, EAE_04090.
2-Phospho-D-glycerate <=> Phosphoenolpyruvate. 2-Phospho-D-glycerate <=> Phosphoenolpyruvate + H2O (R00658, EC 4.2.1.11). Catalysed by enolase 1/2/3: eno (EAE_01950).
trans-Cinnamate <=> cis-3-(3-Carboxyethenyl)-3,5-cyclohexadiene-1,2-diol. trans-Cinnamate + Oxygen + NADH + H+ <=> cis-3-(3-Carboxyethenyl)-3,5-cyclohexadiene-1,2-diol + NAD+ (R06783, EC 1.14.12.19). Catalysed by 3-phenylpropionate/trans-cinnamate dioxygenase ferredoxin reductase component: EAE_03025.
Acetate <=> Acetyl-CoA. ATP + Acetate + CoA <=> AMP + Diphosphate + Acetyl-CoA (R00235, EC 6.2.1.1). Catalysed by acetyl-CoA synthetase: EAE_08630.
CO2 <=> Formate. CO2 + Hydrogen <=> Formate (R12754, EC 1.17.98.5). Catalysed by formate dehydrogenase (hydrogenase) / hydrogen-dependent carbon dioxide reductase: EAE_17440.
10-Formyltetrahydrofolate <=> 5,10-Methenyltetrahydrofolate. 5,10-Methenyltetrahydrofolate + H2O <=> 10-Formyltetrahydrofolate + H+ (R01655, EC 3.5.4.9). Catalysed by methylenetetrahydrofolate dehydrogenase (NADP+) / methenyltetrahydrofolate cyclohydrolase: EAE_13145.
5,10-Methenyltetrahydrofolate <=> 5,10-Methylenetetrahydrofolate. 5,10-Methylenetetrahydrofolate + NADP+ <=> 5,10-Methenyltetrahydrofolate + NADPH (R01220, EC 1.5.1.5). Catalysed by methylenetetrahydrofolate dehydrogenase (NADP+) / methenyltetrahydrofolate cyclohydrolase: EAE_13145.
5,10-Methylenetetrahydrofolate <=> 5-Methyltetrahydrofolate. 5-Methyltetrahydrofolate + NAD+ <=> 5,10-Methylenetetrahydrofolate + NADH + H+ (R07168, EC 1.5.1.54). Catalysed by methylenetetrahydrofolate reductase (NADH): metF (EAE_07605).
(2R)-3-Sulfolactate <=> 3-Sulfopyruvate. (2R)-3-Sulfolactate + NAD+ <=> 3-Sulfopyruvate + NADH + H+ (R07136, EC 1.1.1.37). Catalysed by malate dehydrogenase: EAE_04590.
D-Galactonate <=> 2-Dehydro-3-deoxy-D-galactonate. D-Galactonate <=> 2-Dehydro-3-deoxy-D-galactonate + H2O (R03033, EC 4.2.1.6). Catalysed by galactonate dehydratase: EAE_06985.
3-Oxopropanoate <=> Acetyl-CoA. 3-Oxopropanoate + CoA + NAD+ <=> Acetyl-CoA + CO2 + NADH + H+ (R00705, EC 1.2.1.18, 1.2.1.27). Catalysed by malonate-semialdehyde dehydrogenase (acetylating) / methylmalonate-semialdehyde dehydrogenase: EAE_09795.
3-Oxopropanoate <=> Acetyl-CoA. 3-Oxopropanoate + CoA + NADP+ <=> Acetyl-CoA + CO2 + NADPH + H+ (R00706, EC 1.2.1.18). Catalysed by malonate-semialdehyde dehydrogenase (acetylating) / methylmalonate-semialdehyde dehydrogenase: EAE_09795.
D-Fructose 6-phosphate <=> D-Fructose 1,6-bisphosphate. ATP + D-Fructose 6-phosphate <=> ADP + D-Fructose 1,6-bisphosphate (R00756, EC 2.7.1.11). Catalysed by 6-phosphofructokinase 1: EAE_07545; 6-phosphofructokinase 2: EAE_16965.
6-Phospho-D-gluconate <=> 2-Dehydro-3-deoxy-6-phospho-D-gluconate. 6-Phospho-D-gluconate <=> 2-Dehydro-3-deoxy-6-phospho-D-gluconate + H2O (R02036, EC 4.2.1.12). Catalysed by phosphogluconate dehydratase: EAE_22805.
Oxaloacetate <=> Phosphoenolpyruvate. ATP + Oxaloacetate <=> ADP + Phosphoenolpyruvate + CO2 (R00341, EC 4.1.1.49). Catalysed by phosphoenolpyruvate carboxykinase (ATP): EAE_05235.
(S)-Malate <=> Pyruvate + CO2. (S)-Malate + NADP+ <=> Pyruvate + CO2 + NADPH + H+ (R00216, EC 1.1.1.40). Catalysed by malate dehydrogenase (oxaloacetate-decarboxylating)(NADP+): EAE_00455.
3-(Methylthio)propanoate <=> 3-(Methylthio)propanoyl-CoA. ATP + 3-(Methylthio)propanoate + CoA <=> AMP + Diphosphate + 3-(Methylthio)propanoyl-CoA (R10820, EC 6.2.1.44). Catalysed by 3-(methylthio)propionyl---CoA ligase: EAE_16515.
Nitrate <=> Nitrite. Nitrate + Hydroquinone <=> Nitrite + Quinone + H2O (R09497, EC 1.7.5.1). Catalysed by nitrate reductase / nitrite oxidoreductase, alpha subunit: EAE_16830, EAE_19935; nitrate reductase / nitrite oxidoreductase, beta subunit: EAE_16835, EAE_19940; nitrate reductase gamma subunit: EAE_16845, EAE_19950.
Acetaldehyde <=> Acetate. Acetaldehyde + NADP+ + H2O <=> Acetate + NADPH + H+ (R00711, EC 1.2.1.-). Catalysed by aldehyde dehydrogenase: EAE_01340.
Glycolate <=> Glyoxylate. Glycolate + NADP+ <=> Glyoxylate + NADPH + H+ (R00465, EC 1.1.1.79). Catalysed by glyoxylate/hydroxypyruvate/2-ketogluconate reductase: EAE_06060; glyoxylate/hydroxypyruvate reductase: ghrA.
(S)-Malate <=> Glyoxylate. (S)-Malate + CoA <=> Acetyl-CoA + H2O + Glyoxylate (R00472, EC 2.3.3.9). Catalysed by malate synthase: EAE_08255.
Pyruvate <=> Phosphoenolpyruvate. ATP + Pyruvate <=> ADP + Phosphoenolpyruvate (R00200, EC 2.7.1.40). Catalysed by pyruvate kinase: EAE_17165, EAE_22820.
Phosphonoacetaldehyde <=> Acetaldehyde. Phosphonoacetaldehyde + H2O <=> Acetaldehyde + Orthophosphate (R00747, EC 3.11.1.1). Catalysed by phosphonoacetaldehyde hydrolase: EAE_06840.
Pyruvate <=> Acetyl-CoA. Pyruvate + CoA + NAD+ <=> Acetyl-CoA + CO2 + NADH + H+ (R00209, EC 1.2.1.104). Catalysed by pyruvate dehydrogenase E1 component: aceE (EAE_11380); dihydrolipoyl dehydrogenase: EAE_11390; pyruvate dehydrogenase E2 component (dihydrolipoyllysine-residue acetyltransferase): aceF (EAE_11385).
Pyruvate <=> Acetyl-CoA. Acetyl-CoA + Formate <=> CoA + Pyruvate (R00212, EC 2.3.1.54). Catalysed by formate C-acetyltransferase: EAE_15120, EAE_22035.
Pyruvate + Succinate semialdehyde <=> 2,4-Dihydroxyhept-2-enedioate. Succinate semialdehyde + Pyruvate <=> 2,4-Dihydroxyhept-2-enedioate (R01647, EC 4.1.2.52). Catalysed by 4-hydroxy-2-oxoheptanedioate aldolase: EAE_10330.
Succinate semialdehyde <=> Succinate. Succinate semialdehyde + NAD+ + H2O <=> Succinate + NADH + H+ (R00713, EC 1.2.1.16, 1.2.1.24). Catalysed by succinate-semialdehyde dehydrogenase / glutarate-semialdehyde dehydrogenase: EAE_10240, gabD, EAE_15880; succinate-semialdehyde dehydrogenase: EAE_18620.
Succinate semialdehyde <=> Succinate. Succinate semialdehyde + NADP+ + H2O <=> Succinate + NADPH + H+ (R00714, EC 1.2.1.16, 1.2.1.79). Catalysed by succinate-semialdehyde dehydrogenase / glutarate-semialdehyde dehydrogenase: EAE_10240, gabD, EAE_15880; succinate-semialdehyde dehydrogenase: EAE_18620.
(S)-3-Hydroxybutanoyl-CoA <=> Acetoacetyl-CoA. (S)-3-Hydroxybutanoyl-CoA + NADP+ <=> Acetoacetyl-CoA + NADPH + H+ (R01976, EC 1.1.1.157). Catalysed by 3-hydroxybutyryl-CoA dehydrogenase: EAE_17520, EAE_20480.
4-Methylcatechol <=> 3-Methyl-cis,cis-hexadienedioate. 4-Methylcatechol + Oxygen <=> 3-Methyl-cis,cis-hexadienedioate (R05299, EC 1.13.11.1). Catalysed by catechol 1,2-dioxygenase: EAE_19900.
3-Methyl-cis,cis-hexadienedioate <=> 3-Methylmuconolactone (R09229, EC 5.5.1.1). Catalysed by muconate cycloisomerase: EAE_19910.
L-Glutamate <=> L-Glutamine. 2 L-Glutamate + NADP+ <=> L-Glutamine + 2-Oxoglutarate + NADPH + H+ (R00114, EC 1.4.1.13). Catalysed by glutamate synthase (NADPH) large chain: gltB; glutamate synthase (NADPH) small chain: gltD.
L-Glutamate <=> 2-Oxoglutarate. L-Glutamate + NAD+ + H2O <=> 2-Oxoglutarate + Ammonia + NADH + H+ (R00243, EC 1.4.1.3). Catalysed by glutamate dehydrogenase (NAD(P)+): EAE_20410.
2-Oxoglutarate <=> Succinyl-CoA. 2-Oxoglutarate + CoA + NAD+ <=> Succinyl-CoA + CO2 + NADH + H+ (R08549, EC 1.2.1.105). Catalysed by 2-oxoglutarate dehydrogenase E1 component: sucA (EAE_14170); dihydrolipoyl dehydrogenase: EAE_11390; 2-oxoglutarate dehydrogenase E2 component (dihydrolipoamide succinyltransferase): EAE_14175.
4-Aminobutanoate <=> Succinate semialdehyde. 4-Aminobutanoate + 2-Oxoglutarate <=> Succinate semialdehyde + L-Glutamate (R01648, EC 2.6.1.19). Catalysed by 4-aminobutyrate aminotransferase: EAE_15910; 4-aminobutyrate aminotransferase / (S)-3-amino-2-methylpropionate transaminase / 5-aminovalerate transaminase: EAE_12070.
L-Glutamate <=> L-Glutamyl-tRNA(Glu). tRNA(Glu) + L-Glutamate + ATP <=> L-Glutamyl-tRNA(Glu) + Diphosphate + AMP (R05578, EC 6.1.1.17). Catalysed by glutamyl-tRNA synthetase: gltX (EAE_00320).
L-Glutamyl-tRNA(Glu) <=> (S)-4-Amino-5-oxopentanoate. L-Glutamyl-tRNA(Glu) + NADPH + H+ <=> (S)-4-Amino-5-oxopentanoate + tRNA(Glu) + NADP+ (R04109, EC 1.2.1.70). Catalysed by glutamyl-tRNA reductase: hemA (EAE_16725).
(S)-4-Amino-5-oxopentanoate <=> 5-Aminolevulinate. 5-Aminolevulinate <=> (S)-4-Amino-5-oxopentanoate (R02272, EC 5.4.3.8). Catalysed by glutamate-1-semialdehyde 2,1-aminomutase: EAE_11570.
5-Aminolevulinate <=> Porphobilinogen. 2 5-Aminolevulinate <=> Porphobilinogen + 2 H2O (R00036, EC 4.2.1.24). Catalysed by porphobilinogen synthase: EAE_12320.
Porphobilinogen <=> Hydroxymethylbilane. 4 Porphobilinogen + H2O <=> Hydroxymethylbilane + 4 Ammonia (R00084, EC 2.5.1.61). Catalysed by hydroxymethylbilane synthase: hemC (EAE_07865).
Hydroxymethylbilane <=> Uroporphyrinogen III. Hydroxymethylbilane <=> Uroporphyrinogen III + H2O (R03165, EC 4.2.1.75). Catalysed by uroporphyrinogen-III synthase: hemD (EAE_07860).
Uroporphyrinogen III <=> Precorrin 2. 2 S-Adenosyl-L-methionine + Uroporphyrinogen III <=> 2 S-Adenosyl-L-homocysteine + Precorrin 2 (R03194, EC 2.1.1.107). Catalysed by uroporphyrin-III C-methyltransferase / precorrin-2 dehydrogenase / sirohydrochlorin ferrochelatase: EAE_01905, cysG (EAE_05130); uroporphyrin-III C-methyltransferase: EAE_07855.
Precorrin 2 <=> Sirohydrochlorin. Precorrin 2 + NAD+ <=> Sirohydrochlorin + NADH + H+ (R03947, EC 1.3.1.76). Catalysed by uroporphyrin-III C-methyltransferase / precorrin-2 dehydrogenase / sirohydrochlorin ferrochelatase: EAE_01905, cysG.
Isocitrate <=> Glyoxylate. Isocitrate <=> Succinate + Glyoxylate (R00479, EC 4.1.3.1). Catalysed by isocitrate/methylisocitrate lyase: EAE_08260.
3-Phospho-D-glycerate <=> 3-Phosphonooxypyruvate. 3-Phospho-D-glycerate + NAD+ <=> 3-Phosphonooxypyruvate + NADH + H+ (R01513, EC 1.1.1.95). Catalysed by D-3-phosphoglycerate dehydrogenase / 2-oxoglutarate reductase: EAE_02930, EAE_15695.
Glycerone phosphate <=> Methylglyoxal. Glycerone phosphate <=> Methylglyoxal + Orthophosphate (R01016, EC 4.2.3.3). Catalysed by methylglyoxal synthase: EAE_15380.
D-Ribose 5-phosphate <=> 5-Phospho-alpha-D-ribose 1-diphosphate. ATP + D-Ribose 5-phosphate <=> AMP + 5-Phospho-alpha-D-ribose 1-diphosphate (R01049, EC 2.7.6.1). Catalysed by ribose-phosphate pyrophosphokinase: EAE_16710.
Glutaconyl-1-CoA <=> Crotonoyl-CoA. Glutaconyl-1-CoA <=> Crotonoyl-CoA + CO2 (R03028, EC 1.3.8.6, 7.2.4.5). Catalysed by carboxybiotin decarboxylase: EAE_04545, EAE_10920.
L-Serine <=> O-Acetyl-L-serine. L-Serine + Acetyl-CoA <=> O-Acetyl-L-serine + CoA (R00586, EC 2.3.1.30). Catalysed by serine O-acetyltransferase: cysE (EAE_06245).
Hydrogen sulfide + O-Acetyl-L-serine <=> Acetate + L-Cysteine. O-Acetyl-L-serine + Hydrogen sulfide <=> L-Cysteine + Acetate (R00897, EC 2.5.1.47). Catalysed by cysteine synthase: EAE_00360, EAE_12820.
L-Serine <=> 5,10-Methylenetetrahydromethanopterin. L-Serine + 5,6,7,8-Tetrahydromethanopterin <=> 5,10-Methylenetetrahydromethanopterin + Glycine + H2O (R09099, EC 2.1.2.1). Catalysed by glycine hydroxymethyltransferase: glyA.
2-Phospho-D-glycerate <=> 3-Phospho-D-glycerate (R01518, EC 5.4.2.11, 5.4.2.12). Catalysed by 2,3-bisphosphoglycerate-dependent phosphoglycerate mutase: gpmA (EAE_14280); 2,3-bisphosphoglycerate-independent phosphoglycerate mutase: EAE_06270; 2,3-bisphosphoglycerate-dependent phosphoglycerate mutase: EAE_10645.
alpha-D-Glucose 6-phosphate <=> beta-D-Fructose 6-phosphate (R02740, EC 5.3.1.9). Catalysed by glucose-6-phosphate isomerase: pgi.
Toluate <=> cis-1,2-Dihydroxy-4-methylcyclohexa-3,5-diene-1-carboxylate. Toluate + Oxygen + NADPH + H+ <=> cis-1,2-Dihydroxy-4-methylcyclohexa-3,5-diene-1-carboxylate + NADP+ (R05291, EC 1.14.12.-). Catalysed by benzoate/toluate 1,2-dioxygenase subunit alpha: EAE_19895; benzoate/toluate 1,2-dioxygenase subunit beta: EAE_19890; benzoate/toluate 1,2-dioxygenase reductase component: EAE_19885.
cis-1,2-Dihydroxy-4-methylcyclohexa-3,5-diene-1-carboxylate <=> 4-Methylcatechol. cis-1,2-Dihydroxy-4-methylcyclohexa-3,5-diene-1-carboxylate + NADP+ <=> 4-Methylcatechol + CO2 + NADPH + H+ (R05293, EC 1.3.1.67). Catalysed by dihydroxycyclohexadiene carboxylate dehydrogenase: benD.
4-Maleylacetoacetate <=> 4-Fumarylacetoacetate (R03181, EC 5.2.1.2). Catalysed by maleylacetoacetate isomerase: EAE_23880.
2,5-Dihydroxybenzoate <=> Maleylpyruvate. 2,5-Dihydroxybenzoate + Oxygen <=> Maleylpyruvate (R02656, EC 1.13.11.4). Catalysed by gentisate 1,2-dioxygenase: EAE_23890.
3-Fumarylpyruvate <=> Fumarate + Pyruvate. 3-Fumarylpyruvate + H2O <=> Fumarate + Pyruvate (R01085, EC 3.7.1.20). Catalysed by fumarylpyruvate hydrolase: EAE_23885.
4-Hydroxybenzoate <=> Phenol. 4-Hydroxybenzoate <=> Phenol + CO2 (R01238, EC 4.1.1.61). Catalysed by vanillate/4-hydroxybenzoate decarboxylase subunit C: EAE_01820; flavin prenyltransferase: EAE_01825, EAE_24555; vanillate/4-hydroxybenzoate decarboxylase subunit D: EAE_01815.
3,4-Dihydroxybenzoate <=> 3-Carboxy-cis,cis-muconate. 3,4-Dihydroxybenzoate + Oxygen <=> 3-Carboxy-cis,cis-muconate (R01631, EC 1.13.11.3). Catalysed by protocatechuate 3,4-dioxygenase, alpha subunit: EAE_20290; protocatechuate 3,4-dioxygenase, beta subunit: EAE_20285.
Formate <=> CO2. Formate + NAD+ <=> H+ + CO2 + NADH (R00519, EC 1.17.1.9). Catalysed by formate dehydrogenase major subunit: EAE_07415, EAE_07420; formate dehydrogenase iron-sulfur subunit: EAE_07410; formate dehydrogenase subunit gamma: EAE_07405.
4-Hydroxybenzoate <=> 3,4-Dihydroxybenzoate. 4-Hydroxybenzoate + Oxygen + NADPH + H+ <=> 3,4-Dihydroxybenzoate + NADP+ + H2O (R01298, EC 1.14.13.2). Catalysed by p-hydroxybenzoate 3-monooxygenase: EAE_10490.
3-Hydroxybenzoate <=> 2,5-Dihydroxybenzoate. 3-Hydroxybenzoate + Oxygen + NADH + H+ <=> 2,5-Dihydroxybenzoate + NAD+ + H2O (R02589, EC 1.14.13.24). Catalysed by 3-hydroxybenzoate 6-monooxygenase: EAE_23875.
Benzoate <=> (1R,6S)-1,6-Dihydroxycyclohexa-2,4-diene-1-carboxylate. Benzoate + NADPH + H+ + Oxygen <=> (1R,6S)-1,6-Dihydroxycyclohexa-2,4-diene-1-carboxylate + NADP+ (R05622, EC 1.14.12.10). Catalysed by benzoate/toluate 1,2-dioxygenase subunit alpha: EAE_19895; benzoate/toluate 1,2-dioxygenase subunit beta: EAE_19890; benzoate/toluate 1,2-dioxygenase reductase component: EAE_19885.
S-(Hydroxymethyl)glutathione <=> S-Formylglutathione. S-(Hydroxymethyl)glutathione + NAD+ <=> S-Formylglutathione + NADH + H+ (R06983, EC 1.1.1.284). Catalysed by S-(hydroxymethyl)glutathione dehydrogenase / alcohol dehydrogenase: EAE_20315.
S-Formylglutathione <=> Formate. S-Formylglutathione + H2O <=> Formate + Glutathione (R00527, EC 3.1.2.12). Catalysed by S-formylglutathione hydrolase: EAE_23960.
3-Hydroxybenzaldehyde <=> 3-Hydroxybenzoate. 3-Hydroxybenzaldehyde + NAD+ + H2O <=> 3-Hydroxybenzoate + NADH + H+ (R07667, EC 1.2.1.28). Catalysed by benzaldehyde dehydrogenase (NAD): EAE_20110.
4-Hydroxybenzaldehyde <=> 4-Hydroxybenzoate. 4-Hydroxybenzaldehyde + NAD+ + H2O <=> 4-Hydroxybenzoate + NADH + H+ (R01293, EC 1.2.1.28). Catalysed by benzaldehyde dehydrogenase (NAD): EAE_20110.
D-Gluconic acid <=> 6-Phospho-D-gluconate. ATP + D-Gluconic acid <=> ADP + 6-Phospho-D-gluconate (R01737, EC 2.7.1.12). Catalysed by gluconokinase: gntK (EAE_05410).
D-Gluconic acid <=> 2-Keto-D-gluconic acid. D-Gluconic acid + NADP+ <=> 2-Keto-D-gluconic acid + NADPH + H+ (R01739, EC 1.1.1.215). Catalysed by glyoxylate/hydroxypyruvate/2-ketogluconate reductase: EAE_06060.
D-Gluconic acid <=> 2-Keto-D-gluconic acid. D-Gluconic acid + FAD <=> 2-Keto-D-gluconic acid + FADH2 (R01741, EC 1.1.99.3). Catalysed by gluconate 2-dehydrogenase alpha chain: EAE_17475; gluconate 2-dehydrogenase gamma chain: EAE_17470; gluconate 2-dehydrogenase (acceptor) , cytochrome c subunit: EAE_17480.
2-Dehydro-3-deoxy-D-gluconate <=> (4S)-4,6-Dihydroxy-2,5-dioxohexanoate. 2-Dehydro-3-deoxy-D-gluconate + NAD+ <=> (4S)-4,6-Dihydroxy-2,5-dioxohexanoate + NADH + H+ (R01542, EC 1.1.1.127). Catalysed by 2-dehydro-3-deoxy-D-gluconate 5-dehydrogenase: EAE_02240.
L-Aspartate 4-semialdehyde <=> (2S,4S)-4-Hydroxy-2,3,4,5-tetrahydrodipicolinate. L-Aspartate 4-semialdehyde + Pyruvate <=> (2S,4S)-4-Hydroxy-2,3,4,5-tetrahydrodipicolinate + H2O (R10147, EC 4.3.3.7). Catalysed by 4-hydroxy-tetrahydrodipicolinate synthase: EAE_00530, EAE_07455, EAE_18590, EAE_23010.
L-2,4-Diaminobutanoate <=> 1,3-Diaminopropane. L-2,4-Diaminobutanoate <=> 1,3-Diaminopropane + CO2 (R07650, EC 4.1.1.86). Catalysed by L-2,4-diaminobutyrate decarboxylase: EAE_19525.
2-Oxohept-3-enedioate <=> 2,4-Dihydroxyhept-2-enedioate. 2-Oxohept-3-enedioate + H2O <=> 2,4-Dihydroxyhept-2-enedioate (R04132, EC 4.2.1.-). Catalysed by 2-oxo-hept-3-ene-1,7-dioate hydratase: EAE_10335.
3-Hydroxypimeloyl-CoA <=> 3-Oxopimeloyl-CoA. 3-Hydroxypimeloyl-CoA + NAD+ <=> 3-Oxopimeloyl-CoA + NADH + H+ (R05305, EC 1.1.1.35). Catalysed by 3-hydroxyacyl-CoA dehydrogenase / enoyl-CoA hydratase / 3-hydroxybutyryl-CoA epimerase: fadJ; 3-hydroxyacyl-CoA dehydrogenase / enoyl-CoA hydratase / 3-hydroxybutyryl-CoA epimerase / enoyl-CoA isomerase: fadB.
3-Oxopimeloyl-CoA <=> Glutaryl-CoA. 3-Oxopimeloyl-CoA + CoA <=> Glutaryl-CoA + Acetyl-CoA (R05586, EC 2.3.1.16). Catalysed by acetyl-CoA acyltransferase: fadA, fadI.
5-Hydroxyisourate <=> 5-Hydroxy-2-oxo-4-ureido-2,5-dihydro-1H-imidazole-5-carboxylate. 5-Hydroxyisourate + H2O <=> 5-Hydroxy-2-oxo-4-ureido-2,5-dihydro-1H-imidazole-5-carboxylate (R06601, EC 3.5.2.17). Catalysed by 5-hydroxyisourate hydrolase: EAE_19200.
5-Hydroxy-2-oxo-4-ureido-2,5-dihydro-1H-imidazole-5-carboxylate <=> (S)-Allantoin. 5-Hydroxy-2-oxo-4-ureido-2,5-dihydro-1H-imidazole-5-carboxylate <=> (S)-Allantoin + CO2 (R06604, EC 4.1.1.97). Catalysed by 2-oxo-4-hydroxy-4-carboxy-5-ureidoimidazoline decarboxylase: EAE_19205.
(S)-Allantoin <=> Allantoate. (S)-Allantoin + H2O <=> Allantoate (R02425, EC 3.5.2.5). Catalysed by allantoinase: EAE_19175.
Ammonia <=> L-Glutamine. ATP + L-Glutamate + Ammonia <=> ADP + Orthophosphate + L-Glutamine (R00253, EC 6.3.1.2). Catalysed by glutamine synthetase: glnA (EAE_07350).
Allantoate <=> (S)-Ureidoglycine. Allantoate + H2O <=> (S)-Ureidoglycine + Ammonia + CO2 (R02423, EC 3.5.3.9). Catalysed by allantoate deiminase: EAE_19120.
(S)-Allantoin <=> (R)(-)-Allantoin (R03925, EC 5.1.99.3). Catalysed by allantoin racemase: EAE_19180.
Urate <=> 5-Hydroxyisourate. Urate + NADH + H+ + Oxygen <=> 5-Hydroxyisourate + NAD+ + H2O (R09514, EC 1.14.13.113). Catalysed by FAD-dependent urate hydroxylase: EAE_19215.
Dimethyl sulfide <=> Dimethyl sulfoxide. Dimethyl sulfide + Menaquinone + H2O <=> Dimethyl sulfoxide + Menaquinol (R09501, EC 1.8.5.3). Catalysed by anaerobic dimethyl sulfoxide reductase subunit A: EAE_15095; anaerobic dimethyl sulfoxide reductase subunit B: EAE_15100, EAE_18380; anaerobic dimethyl sulfoxide reductase subunit C: EAE_15105.
Acrylic acid <=> Acrylamide. Acrylic acid + Ammonia <=> Acrylamide + H2O (R05551, EC 3.5.1.4). Catalysed by amidase: EAE_02310, EAE_10165.
3'-Phosphoadenylyl sulfate <=> Adenylyl sulfate. 3'-Phosphoadenylyl sulfate + H2O <=> Adenylyl sulfate + Orthophosphate (R00508, EC 3.1.3.7). Catalysed by 3'(2'), 5'-bisphosphate nucleotidase: EAE_09515.
O-Succinyl-L-homoserine + Hydrogen sulfide <=> L-Homocysteine + Succinate (R01288, EC 2.5.1.48). Catalysed by cystathionine gamma-synthase: EAE_07595.
3-Oxoadipate <=> 3-Oxoadipyl-CoA. Succinyl-CoA + 3-Oxoadipate <=> Succinate + 3-Oxoadipyl-CoA (R02990, EC 2.8.3.6). Catalysed by 3-oxoadipate CoA-transferase, alpha subunit: EAE_18170; 3-oxoadipate CoA-transferase, beta subunit: EAE_18175.
Thiosulfate <=> Sulfite. Thiosulfate + Cyanide ion <=> Sulfite + Thiocyanate (R01931, EC 2.8.1.1). Catalysed by thiosulfate/3-mercaptopyruvate sulfurtransferase: sseA (EAE_00740); thiosulfate sulfurtransferase: glpE (EAE_05365).
Carbamoyl phosphate <=> Ammonia + CO2. ATP + Ammonia + HCO3- <=> ADP + Carbamoyl phosphate + H2O (R00150, EC 2.7.2.2). Catalysed by carbamate kinase: EAE_13270, EAE_17680.
D-Glucose 1-phosphate <=> UDP-glucose. UTP + D-Glucose 1-phosphate <=> Diphosphate + UDP-glucose (R00289, EC 2.7.7.9). Catalysed by UTP--glucose-1-phosphate uridylyltransferase: EAE_16880, EAE_23550.
UDP-glucose <=> UDP-glucuronate. UDP-glucose + H2O + 2 NAD+ <=> UDP-glucuronate + 2 NADH + 2 H+ (R00286, EC 1.1.1.22). Catalysed by UDPglucose 6-dehydrogenase: EAE_23440.
O-Phospho-L-serine <=> L-Serine. O-Phospho-L-serine + H2O <=> L-Serine + Orthophosphate (R00582, EC 3.1.3.3). Catalysed by phosphoserine phosphatase: serB (EAE_10610).
(R)-Lactate <=> Pyruvate. (R)-Lactate + NAD+ <=> Pyruvate + NADH + H+ (R00704, EC 1.1.1.28). Catalysed by D-lactate dehydrogenase (quinone): EAE_23820; D-lactate dehydrogenase: EAE_20575.
Ethanol <=> Acetaldehyde. Ethanol + NADP+ <=> Acetaldehyde + NADPH + H+ (R00746, EC 1.1.1.2). Catalysed by alcohol/geraniol dehydrogenase (NADP+): EAE_09865; alcohol dehydrogenase (NADP+): EAE_06675.
